AGORA2 Staphylococcus epidermidis NIHLM018: Biotin metabolism
Organism: Staphylococcus epidermidis NIHLM018
10 reactions and 12 genes.

- L-alanine + proton + Pimeloyl-CoA <-> 8-Amino-7-oxononanoate + Carbon dioxide + Coenzyme A in the cytosol. 8-amino-7-oxononanoate synthase (EC 2.3.1.47), no gene assigned.
- 8-Amino-7-oxononanoate + S-Adenosyl-L-methionine <-> S-Adenosyl-4-methylthio-2-oxobutanoate + 7,8-Diaminononanoate in the cytosol. adenosylmethionine-8-amino-7-oxononanoate transaminase (EC 2.6.1.62), encoded by 979215.3.1251.peg.
- ATP + Carbon dioxide + 7,8-Diaminononanoate -> ADP + Dethiobiotin + 3 proton + hydrogenphosphate in the cytosol. dethiobiotin synthase (EC 6.3.3.3), encoded by 979215.3.1250.peg.
- S-Adenosyl-L-methionine + Dethiobiotin + Sulfur -> Biotin + 5-Deoxyadenosine + proton + L-methionine in the cytosol. Biotin synthase (EC 2.8.1.6), encoded by 979215.3.1296.peg.
- Biotin amide + Water <-> Biotin + Ammonium in the cytosol. Biotin-amide amidohydrolase, encoded by HMPREF9979_RS06320 or HMPREF9979_RS05430 or HMPREF9979_RS08315 or WP_002501840.1.
- ATP + Biotin + proton -> Biotinyl-5-AMP + Diphosphate in the cytosol. Biotin-[Acetyl Coenzyme A-Carboxylase] Ligase (EC 6.2.1.11, 6.3.4.10, 6.3.4.11, 6.3.4.15, 6.3.4.9), encoded by HMPREF9979_RS05670.
- Biotinyl-5-AMP + Diphosphate -> ATP + Biotin + proton in the cytosol. biotin-[acetyl-CoA-carboxylase] ligase, irreversible (EC 6.2.1.11, 6.3.4.9, 6.3.4.10, 6.3.4.11, 6.3.4.15), encoded by HMPREF9979_RS05670.
- Apocarboxylase (Lys residue) + Biotinyl-5-AMP -> AMP + Holocarboxylase (biotin covalent bound to Lys residue of apoC) + proton in the cytosol. Holocarboxylase Synthestase (Biotin Protein Ligase), encoded by HMPREF9979_RS05670.
- Holocarboxylase (biotin covalent bound to Lys residue of apoC) + ATP + Bicarbonate -> ADP + Carboxybiotin-carboxyl-carrier protein + proton + hydrogenphosphate in the cytosol. biotin-carboxyl-carrier-protein:carbon-dioxide ligase (ADP-forming), encoded by (unknown gene and HMPREF9979_RS08970 and HMPREF9979_RS09260 and HMPREF9979_RS08965) or WP_001831674.1.
- Biocytin + Water -> Biotin + L-lysine in the cytosol. Biotinidase (Biotin) (EC 3.5.1.12), encoded by HMPREF9979_RS06320 or HMPREF9979_RS05430 or WP_002501840.1 or HMPREF9979_RS08315.